Phosphatidylcholine Biosynthesis PC(22:6(4Z,7Z,10Z,13Z,16Z,19Z)/22:1(13Z)) (SMP0166767, PW168436)

Organism: Rattus norvegicus
Category: Metabolite Pathway / Metabolic
Propagated by homology from PW015861

Summary:
Phosphatidylcholines (PC) are a class of phospholipids that incorporate a phosphocholine headgroup into a diacylglycerol backbone. They are the most abundant phospholipid in eukaryotic cell membranes and has both structural and signalling roles. In eukaryotes, there exist two phosphatidylcholine biosynthesis pathways: the Kennedy pathway and the methylation pathway. The Kennedy pathway begins with the direct phosphorylation of free choline into phosphocholine followed by conversion into CDP-choline and subsequently phosphatidylcholine. It is the major synthesis route in animals. The methylation pathway involves the 3 successive methylations of phosphatidylethanolamine to form phosphatidylcholine. The first reaction of the Kennedy pathway involves the cytosol-localized enzyme choline/ethanolamine kinase catalyzing the conversion of choline into phosphocholine. Second, choline-phosphate cytidylyltransferase, localized to the endoplasmic reticulum membrane, catalyzes the conversion of phosphocholine to CDP-choline. Last, choline/ethanolaminephosphotransferase catalyzes phosphatidylcholine biosynthesis from CDP-choline. It requires either magnesium or manganese ions as cofactors. A parallel Kennedy pathway forms phosphatidylethanolamine from ethanolamine - the only difference being a different enzyme, ethanolamine-phosphate cytidylyltransferase, catalyzing the second step. Phosphatidylethanolamine is also synthesized from phosphatidylserine in the mitochondrial membrane by phosphatidylserine decarboxylase. Phosphatidylethanolamine funnels into the methylation pathway in which phosphatidylethanolamine N-methyltransferase (PEMT) then catalyzes three sequential N-methylation steps to convert phosphatidylethanolamine to phosphatidylcholine. PEMT uses S-adenosyl-L-methionine as a methyl donor.

Reactions among these elements:
1. Ethanolamine + Adenosine triphosphate => O-Phosphoethanolamine + Adenosine diphosphate + Hydrogen Ion; enzyme: Choline/ethanolamine kinase (Chka)
2. Cytidine triphosphate + O-Phosphoethanolamine => Pyrophosphate + CDP-ethanolamine; enzyme: Ethanolamine-phosphate cytidylyltransferase (Pcyt2)
3. CDP-ethanolamine + DG(22:6(4Z,7Z,10Z,13Z,16Z,19Z)/22:1(13Z)/0:0) => Cytidine monophosphate + PE(22:6(4Z,7Z,10Z,13Z,16Z,19Z)/22:1(13Z)); enzyme: Choline/ethanolaminephosphotransferase
4. S-Adenosylmethionine + PE(22:6(4Z,7Z,10Z,13Z,16Z,19Z)/22:1(13Z)) => S-Adenosylhomocysteine + PE-NMe(22:6(4Z,7Z,10Z,13Z,16Z,19Z)/22:1(13Z)); enzyme: Phosphatidylethanolamine N-methyltransferase
5. PE-NMe(22:6(4Z,7Z,10Z,13Z,16Z,19Z)/22:1(13Z)) + S-Adenosylmethionine => PE-NMe2(22:6(4Z,7Z,10Z,13Z,16Z,19Z)/22:1(13Z)) + S-Adenosylhomocysteine; enzyme: Phosphatidylethanolamine N-methyltransferase
6. S-Adenosylmethionine + PE-NMe2(22:6(4Z,7Z,10Z,13Z,16Z,19Z)/22:1(13Z)) => S-Adenosylhomocysteine + PC(22:6(4Z,7Z,10Z,13Z,16Z,19Z)/22:1(13Z)); enzyme: Phosphatidylethanolamine N-methyltransferase
7. Choline + Adenosine triphosphate => Phosphorylcholine + Adenosine diphosphate; enzyme: Choline/ethanolamine kinase (Chka)
8. Phosphorylcholine + Cytidine triphosphate + Hydrogen Ion => CDP-Choline + Pyrophosphate; enzyme: Choline-phosphate cytidylyltransferase (Pcyt1a)
9. CDP-Choline + DG(22:6(4Z,7Z,10Z,13Z,16Z,19Z)/22:1(13Z)/0:0) => Cytidine monophosphate + Hydrogen Ion + PC(22:6(4Z,7Z,10Z,13Z,16Z,19Z)/22:1(13Z)); enzyme: Choline/ethanolaminephosphotransferase
10. Phosphorylcholine => CDP-Choline; enzyme: Choline-phosphate cytidylyltransferase A (Pcyt2)
11. PS(22:6(4Z,7Z,10Z,13Z,16Z,19Z)/22:1(13Z)) => PE(22:6(4Z,7Z,10Z,13Z,16Z,19Z)/22:1(13Z)) + Carbon dioxide; enzyme: Phosphatidylserine decarboxylase

Proteins:
Ethanolamine-phosphate cytidylyltransferase (Pcyt2, Q6AZ30); Ethanolamine-phosphate cytidylyltransferase (Pcyt2, O88637); Phosphatidylethanolamine N-methyltransferase (Pemt, Q08388); Phosphatidylethanolamine N-methyltransferase (Pemt, Q5BK89); Choline-phosphate cytidylyltransferase; Choline/ethanolamine kinase; Choline/EthanolaminePhosphoTransferase

Genes in the diagram:
Pcyt1b, Etnk2, Selenoi, Pisd

Metabolites:
Adenosine diphosphate; Adenosine triphosphate; Carbon dioxide; CDP-Choline; CDP-ethanolamine; Choline; Cytidine monophosphate; Cytidine triphosphate; DG(22:6(4Z,7Z,10Z,13Z,16Z,19Z)/22:1(13Z)/0:0); Ethanolamine; Hydrogen Ion; O-Phosphoethanolamine; PC(22:6(4Z,7Z,10Z,13Z,16Z,19Z)/22:1(13Z)); PE(22:6(4Z,7Z,10Z,13Z,16Z,19Z)/22:1(13Z)); PE-NMe(22:6(4Z,7Z,10Z,13Z,16Z,19Z)/22:1(13Z)); PE-NMe2(22:6(4Z,7Z,10Z,13Z,16Z,19Z)/22:1(13Z)); Phosphorylcholine; PS(22:6(4Z,7Z,10Z,13Z,16Z,19Z)/22:1(13Z)); Pyrophosphate; S-Adenosylhomocysteine; S-Adenosylmethionine

References:
PMID 10493918, PMID 15489334, PMID 22673903, PMID 15057822, PMID 15632090